De Novo Triacylglycerol Biosynthesis TG(18:0/18:2(9Z,12Z)/18:1(11Z)) (SMP0018585, PW019460)

Organism: Homo sapiens
Category: Metabolic

Summary:
A triglyceride (TG, triacylglycerol, TAG, or triacylglyceride) is an ester derived from glycerol and three fatty acids. Triglycerides are the main constituents of body fat in humans and other animals, as well as vegetable fat. They are also present in the blood to enable the bidirectional transference of adipose fat and blood glucose from the liver, and are a major component of human skin oils. (Wikipedia) De novo biosynthesis of triglycerides is also known as the phosphatidic acid pathway, and it is mainly associated with the liver and adipose tissue. All membrane-localized enzymes are coloured dark green in the image. First, dihydroxyacetone phosphate (or glycerone phosphate) from glycolysis is used by the cytosolic enzyme glycerol-3-phosphate dehydrogenase [NAD(+)] to synthesize sn-glycerol 3-phosphate. Second, the mitochondrial outer membrane enzyme glycerol-3-phosphate acyltransferase esterifies an acyl-group to the sn-1 position of sn-glycerol 3-phosphate to form 1-acyl-sn-glycerol 3-phosphate (lysophosphatidic acid or LPA). The next three steps are localized to the endoplasmic reticulum membrane. The enzyme 1-acyl-sn-glycerol-3-phosphate acyltransferase converts LPA into phosphatidic acid (1,2-diacyl-sn-glycerol 3-phosphate) by esterifying an acyl-group to the sn-2 position of the glycerol backbone. Next, magnesium-dependent phosphatidate phosphatase catalyzes the conversion of phosphatidic acid into diacylglycerol. Last, the enzyme diacylglycerol O-acyltransferase synthesizes triacylglycerol from diacylglycerol and a fatty acyl-CoA.

Proteins:
1-acyl-sn-glycerol-3-phosphate acyltransferase alpha (AGPAT1, Q99943); Diacylglycerol O-acyltransferase 1 (DGAT1, O75907); Glycerol-3-phosphate acyltransferase 1, mitochondrial (GPAM, Q9HCL2); Glycerol-3-phosphate dehydrogenase [NAD(+)], cytoplasmic (GPD1, P21695); Phosphatidate phosphatase LPIN1 (LPIN1, Q14693)

Metabolites:
Coenzyme A; DG(18:0/18:2(9Z,12Z)/0:0); Dihydroxyacetone phosphate; Glycerol 3-phosphate; Hydrogen Ion; LPA(18:0/0:0); Linoleoyl-CoA; NAD; NADH; PA(18:0/18:2(9Z,12Z)); Phosphate; Stearoyl-CoA; TG(18:0/18:2(9Z,12Z)/18:1(11Z)); Water; cis-Vaccenoyl-CoA

Reactions and transport:
1. NADH + Dihydroxyacetone phosphate + Hydrogen Ion => NAD + Glycerol 3-phosphate; catalyst: Glycerol-3-phosphate dehydrogenase [NAD(+)], cytoplasmic (GPD1)
2. Stearoyl-CoA + Glycerol 3-phosphate => Coenzyme A + LPA(18:0/0:0); catalyst: Glycerol-3-phosphate acyltransferase 1, mitochondrial (GPAM)
3. Linoleoyl-CoA + LPA(18:0/0:0) => Coenzyme A + PA(18:0/18:2(9Z,12Z)); catalyst: 1-acyl-sn-glycerol-3-phosphate acyltransferase alpha (AGPAT1)
4. Water + PA(18:0/18:2(9Z,12Z)) => DG(18:0/18:2(9Z,12Z)/0:0) + Phosphate; catalyst: Phosphatidate phosphatase LPIN1 (LPIN1)
5. DG(18:0/18:2(9Z,12Z)/0:0) + cis-Vaccenoyl-CoA => Coenzyme A + TG(18:0/18:2(9Z,12Z)/18:1(11Z)); catalyst: Diacylglycerol O-acyltransferase 1 (DGAT1)

Linked pathways:
Glycolysis via Dihydroxyacetone phosphate

References:
PMID 18238778, PMID 21873652, PMID 16214399, PMID 8944226, PMID 24549054, PMID 7772607, PMID 14702039, PMID 17974005